One subsystem of Path2Models BMID000000140331, a genome-scale metabolic model of Streptobacillus moniliformis (strain ATCC 14647 / DSM 12112 / NCTC 10651 / 9901): 18 reactions and 20 genes.
The model assigns no subsystems; reactions are grouped by the KEGG pathway of their KEGG reaction, so a group may be only a fragment of its pathway. Arrows are two-way because the pipeline did not curate directions.

1. ATP:alpha-D-glucose 6-phosphotransferase, EC 2.7.1.1, 2.7.1.2
   H(+) + alpha-D-glucose 6-phosphate(2-) + ADP <=> ATP + alpha-D-glucose  (intracellular)
   Genes: SMON_RS00175 or SMON_RS04075

2. alpha-D-Glucose 6-phosphate phosphohydrolase, EC 3.1.3.9
   H2O + alpha-D-glucose 6-phosphate(2-) <=> phosphate + alpha-D-glucose  (intracellular)
   Genes: SMON_RS00175 or SMON_RS04075

3. UTP:alpha-D-glucose-1-phosphate uridylyltransferase, EC 2.7.7.9
   H(+) + diphosphate(3-) + UDP-D-glucose(2-) <=> H(+) + UTP (3-) + alpha-D-glucose 1-phosphate(2-)  (intracellular)
   Genes: galU or MetaCyc_GHY8_764_MONOMER

4. UDP-glucose:alpha-D-galactose-1-phosphate uridylyltransferase, EC 2.7.7.12
   alpha-D-galactose 1-phosphate(2-) + UDP-D-glucose(2-) <=> alpha-D-glucose 1-phosphate(2-) + UDP-alpha-D-galactose  (intracellular)
   Genes: SMON_RS01650 or MetaCyc_GHY8_337_MONOMER

5. alpha-D-Glucose 1-phosphate 1,6-phosphomutase, EC 5.4.2.10, 5.4.2.2, 5.4.2.5, 5.4.2.6, 5.4.2.8
   alpha-D-glucose 6-phosphate(2-) <=> alpha-D-glucose 1-phosphate(2-)  (intracellular)
   Genes: MetaCyc_GHY8_1430_MONOMER

6. UDP-glucose 4-epimerase, EC 5.1.3.2
   UDP-D-glucose(2-) <=> UDP-alpha-D-galactose  (intracellular)
   Genes: galE or MetaCyc_GHY8_336_MONOMER

7. UTP:alpha-D-galactose-1-phosphate uridylyltransferase, EC 2.7.7.10
   H(+) + diphosphate(3-) + UDP-alpha-D-galactose <=> H(+) + UTP (3-) + alpha-D-galactose 1-phosphate(2-)  (intracellular)
   Genes: SMON_RS01650

8. ATP:D-galactose 1-phosphotransferase, EC 2.7.1.6
   H(+) + alpha-D-galactose 1-phosphate(2-) + ADP <=> ATP + D-galactopyranose  (intracellular)
   Genes: SMON_RS01635

9. UTP:D-Tagatose 6-phosphate 1-phosphotransferase, EC 2.7.1.11
   2 H(+) + D-tagatose 1,6-bisphosphate + UDP <=> UTP (3-) + D-tagatofuranose 6-phosphate(2-)  (intracellular)
   Genes: pfkA

10. ATP:D-tagatose-6-phosphate 1-phosphotransferase, EC 2.7.1.11, 2.7.1.144, 2.7.1.145, 2.7.1.56
   H(+) + D-tagatose 1,6-bisphosphate + ADP <=> ATP + D-tagatofuranose 6-phosphate(2-)  (intracellular)
   Genes: pfkA

11. CTP:D-Tagatose 6-phosphate 1-phosphotransferase, EC 2.7.1.11
   2 H(+) + D-tagatose 1,6-bisphosphate + CDP <=> CTP(3-) + D-tagatofuranose 6-phosphate(2-)  (intracellular)
   Genes: pfkA

12. ITP:D-Tagatose 6-phosphate 1-phosphotransferase, EC 2.7.1.11
   2 H(+) + D-tagatose 1,6-bisphosphate + IDP <=> ITP(3-) + D-tagatofuranose 6-phosphate(2-)  (intracellular)
   Genes: pfkA

13. D-Galactose 6-phosphate ketol-isomerase, EC 5.3.1.26
   D-tagatofuranose 6-phosphate(2-) <=> D-galactose 6-phosphate  (intracellular)
   Genes: MetaCyc_GHY8_584_MONOMER

14. Protein-N(pai)-phosphohistidine:sugar N(pai)-phosphotransferase, EC 2.7.1.69
   2 H(+) + galactitol 1-phosphate + Protein histidine <=> galactitol + Protein N(pi)-phospho-L-histidine  (intracellular)
   Genes: SMON_RS07130

15. Protein-N(pai)-phosphohistidine:N-Acetyl-D-galactosamine N(pai)-phosphotransferase, EC 2.7.1.69
   2 H(+) + Protein histidine + N-acetyl-D-galactosamine 6-phosphate <=> N-acetyl-D-galactosamine + Protein N(pi)-phospho-L-histidine  (intracellular)
   Genes: agaF or SMON_RS00750 or agaW or agaB

16. Protein-N(pai)-phosphohistidine:D-Galactosamine N(pai)-phosphotransferase, EC 2.7.1.69
   2 H(+) + D-galactosamine 6-phosphate + Protein histidine <=> Protein N(pi)-phospho-L-histidine + D-Chondrosamine  (intracellular)
   Genes: agaF

17. D-tagatose 1,6-bisphosphate D-glyceraldehyde-3-phosphate-lyase (glycerone-phosphate-forming), EC 4.1.2.40
   D-tagatose 1,6-bisphosphate <=> D-glyceraldehyde 3-phosphate + glycerone phosphate  (intracellular)
   Genes: SMON_RS00695 or MetaCyc_GHY8_142_MONOMER

18. N-acetyl-D-galactosamine 6-phosphate amidohydrolase, EC 3.5.1.25
   H2O + N-acetyl-D-galactosamine 6-phosphate <=> acetate + D-galactosamine 6-phosphate  (intracellular)
   Genes: MetaCyc_GHY8_1295_MONOMER

Subsystem: Galactose metabolism